A KEGG organism pathway
Organism: Arthrobacter sp. QXT-31 (Prokaryotes > Bacteria > Actinomycetota > Arthrobacter)
Derived from the reference map by orthology, which does not show that the pathway is active here.

Reactions
- Trinitrotoluene => 4-Hydroxylamino-2,6-dinitrotoluene. Trinitrotoluene + 2 NADPH + 2 H+ <=> 4-Hydroxylamino-2,6-dinitrotoluene + 2 NADP+ + H2O (R08014, EC 1.-.-.-). Catalysed by N-ethylmaleimide reductase: BWQ92_05695.
- Trinitrotoluene => 4-Hydroxylamino-2,6-dinitrotoluene. Trinitrotoluene + 2 NADH + 2 H+ <=> 4-Hydroxylamino-2,6-dinitrotoluene + 2 NAD+ + H2O (R08017, EC 1.-.-.-). Catalysed by N-ethylmaleimide reductase: BWQ92_05695.
- Trinitrotoluene => 2-Hydroxylamino-4,6-dinitrotoluene. Trinitrotoluene + 2 NADH + 2 H+ <=> 2-Hydroxylamino-4,6-dinitrotoluene + 2 NAD+ + H2O (R08042, EC 1.-.-.-). Catalysed by N-ethylmaleimide reductase: BWQ92_05695.

The pathway described above: Nitrotoluene degradation - Arthrobacter sp. QXT-31
KEGG pathway arq00633
Class: Metabolism > Xenobiotics biodegradation and metabolism
